alpha-Linolenic acid metabolism in Firmicutes bacterium CAG:194 (metagenomic species pangenome msp_0168)
Subsystem of Gut microbiome atlas model msp_0168, a genome-scale metabolic model of Firmicutes bacterium CAG:194 (metagenomic species pangenome msp_0168). It holds 3 reactions.
The model file names no subsystems; reactions are grouped by the subsystem or pathway that their identifiers have in BiGG, VMH, KEGG or MetaCyc, so a group may be only a fragment of its pathway.

1. rxn07679, EC 4.2.1.17, 4.2.1.74
   H2O + trans-2-Enoyl-OPC8-CoA -> 3-Hydroxy-OPC8-CoA  (cytosol)

2. rxn07683, EC 4.2.1.17, 4.2.1.74
   H2O + trans-2-Enoyl-OPC6-CoA -> 3-Hydroxy-OPC6-CoA  (cytosol)

3. rxn07687, EC 4.2.1.17, 4.2.1.74
   H2O + trans-2-Enoyl-OPC4-CoA -> 3-Hydroxy-OPC4-CoA  (cytosol)